# De Novo Triacylglycerol Biosynthesis TG(14:0/18:1(9Z)/20:3(8Z,11Z,14Z)) (SMP0085529, PW086548)

Organism: Caenorhabditis elegans
Category: Metabolic

## Reactions and transport
1. NADH + Dihydroxyacetone phosphate + Hydrogen Ion => NAD + Glycerol 3-phosphate; enzyme: Glycerol-3-phosphate dehydrogenase [NAD(+)], cytoplasmic (gpdh-2)
2. Tetradecanoyl-CoA + Glycerol 3-phosphate => Coenzyme A + LPA(14:0/0:0); enzyme: Probable glycerol-3-phosphate acyltransferase, mitochondrial (acl-6)
3. Transport: LPA(14:0/0:0) [Mitochondrial Outer Membrane] => LPA(14:0/0:0) [Endoplasmic Reticulum Membrane]
4. Oleoyl-CoA + LPA(14:0/0:0) => Coenzyme A + PA(14:0/18:1(9Z)); enzyme: Putative 1-acyl-sn-glycerol-3-phosphate acyltransferase acl-1 (acl-1)
5. Water + PA(14:0/18:1(9Z)) => DG(14:0/18:1(9Z)/0:0) + Phosphate; enzyme: LiPIN (Mammalian lipodystrophy associated) homolog (lpin-1)
6. DG(14:0/18:1(9Z)/0:0) + Dihomo-gamma-Linolenoyl-CoA => Coenzyme A + TG(14:0/18:1(9Z)/20:3(8Z,11Z,14Z)); enzyme: O-acyltransferase (mboa-2)

## Linked pathways
Glycolysis via Dihydroxyacetone phosphate

## Proteins
Probable glycerol-3-phosphate dehydrogenase 2 (gpdh-2, P34517); O-acyltransferase (mboa-2, Q9NCE1); LiPIN (Mammalian lipodystrophy associated) homolog (lpin-1, Q9XXT5); Putative 1-acyl-sn-glycerol-3-phosphate acyltransferase acl-1 (acl-1, Q93841); Probable glycerol-3-phosphate acyltransferase, mitochondrial (acl-6, Q22949)

## Metabolites
Coenzyme A; DG(14:0/18:1(9Z)/0:0); Dihomo-gamma-Linolenoyl-CoA; Dihydroxyacetone phosphate; Glycerol 3-phosphate; Hydrogen Ion; LPA(14:0/0:0); NAD; NADH; Oleoyl-CoA; PA(14:0/18:1(9Z)); Phosphate; TG(14:0/18:1(9Z)/20:3(8Z,11Z,14Z)); Tetradecanoyl-CoA; Water

## Summary
A triglyceride (TG, triacylglycerol, TAG, or triacylglyceride) is an ester derived from glycerol and three fatty acids. Triglycerides are the main constituents of body fat in humans and other animals, as well as vegetable fat (Wikipedia). De novo biosynthesis of triglycerides is also known as the phosphatidic acid pathway. All membrane-localized enzymes are coloured dark green in the image. First, dihydroxyacetone phosphate (or glycerone phosphate) from glycolysis is used by the cytoplasmic enzyme glycerol-3-phosphate dehydrogenase [NAD(+)] to synthesize sn-glycerol 3-phosphate. Second, the mitochondrial outer membrane enzyme glycerol-3-phosphate acyltransferase esterifies an acyl-group to the sn-1 position of sn-glycerol 3-phosphate to form 1-acyl-sn-glycerol 3-phosphate (lysophosphatidic acid or LPA). The next three steps are localized to the endoplasmic reticulum membrane. The enzyme 1-acyl-sn-glycerol-3-phosphate acyltransferase converts LPA into phosphatidic acid (1,2-diacyl-sn-glycerol 3-phosphate) by esterifying an acyl-group to the sn-2 position of the glycerol backbone. Next, phosphatidate phosphatase catalyzes the conversion of phosphatidic acid into diacylglycerol. Last, the enzyme diacylglycerol O-acyltransferase synthesizes triacylglycerol from diacylglycerol and a fatty acyl-CoA.